One subsystem of SRR9275238.asm1 (Gibbons-Lab/2021_microbiome_course_data), a genome-scale metabolic model of an organism or community that the file does not name: 48 reactions and 23 genes.
The model file names no subsystems; reactions are grouped by the subsystem or pathway that their identifiers have in BiGG, VMH, KEGG or MetaCyc, so a group may be only a fragment of its pathway.

1. D-alanine-D-alanine ligase (reversible), EC 6.3.2.4
   2 D-Alanine + ATP <-> ADP + D-Alanyl-D-alanine + H+ + Phosphate  (cytosol)
   Genes: k141_0_129

2. UDP-N-acetylmuramoyl-L-alanyl-D-glutamyl-meso-2,6-diaminopimeloyl-D-alanyl-D-alanine synthetase, EC 6.3.2.10
   D-Alanyl-D-alanine + ATP + UDP-N-acetylmuramoyl-L-alanyl-D-gamma-glutamyl-meso-2,6-diaminopimelate -> ADP + H+ + Phosphate + UDP-N-acetylmuramoyl-L-alanyl-D-glutamyl-meso-2,6-diaminopimeloyl-D-alanyl-D-alanine  (cytosol)
   Genes: k141_36_10

3. Phospho-N-acetylmuramoyl-pentapeptide-transferase (meso-2,6-diaminopimelate), EC 2.7.8.13
   Undecaprenyl phosphate + UDP-N-acetylmuramoyl-L-alanyl-D-glutamyl-meso-2,6-diaminopimeloyl-D-alanyl-D-alanine -> Undecaprenyl-diphospho-N-acetylmuramoyl-L-alanyl-D-glutamyl-meso-2,6-diaminopimeloyl-D-alanyl-D-alanine + UMP  (cytosol)
   Genes: k141_36_9

4. UDP-N-acetylglucosamine-N-acetylmuramyl-(pentapeptide)pyrophosphoryl-undecaprenol N-acetylglucosamine transferase, EC 2.4.1.227
   UDP-N-acetyl-D-glucosamine + Undecaprenyl-diphospho-N-acetylmuramoyl-L-alanyl-D-glutamyl-meso-2,6-diaminopimeloyl-D-alanyl-D-alanine -> H+ + Undecaprenyl-diphospho-N-acetylmuramoyl-(N-acetylglucosamine)-L-ala-D-glu-meso-2,6-diaminopimeloyl-D-ala-D-ala + UDP  (cytosol)
   Genes: k141_36_6

5. Fatty-acid-CoA ligase (decanoate transport via vectoral Co-A coupling)
   ATP [cytosol] + Coenzyme A [cytosol] + Decanoate (n-C10:0) [periplasm] + H+ [periplasm] -> AMP [cytosol] + Decanoyl-CoA (n-C10:0CoA) [cytosol] + H+ [cytosol] + Diphosphate [cytosol]
   Genes: k141_43_42 or k141_53_8

6. Fatty-acid-CoA thioesterase (decanoate), EC 3.1.2.2
   Decanoyl-CoA (n-C10:0CoA) + H2O -> Coenzyme A + Decanoate (n-C10:0) + H+  (cytosol)
   Genes: k141_41_1

7. Fatty-acid-CoA ligase (dodecanoate transport via vectoral Co-A coupling)
   ATP [cytosol] + Coenzyme A [cytosol] + Dodecanoate (n-C12:0) [periplasm] + H+ [periplasm] -> AMP [cytosol] + Dodecanoyl-CoA (n-C12:0CoA) [cytosol] + H+ [cytosol] + Diphosphate [cytosol]
   Genes: k141_43_42 or k141_53_8

8. Fatty-acid-CoA thioesterase (dodecanoate), EC 3.1.2.2
   Dodecanoyl-CoA (n-C12:0CoA) + H2O -> Coenzyme A + Dodecanoate (n-C12:0) + H+  (cytosol)
   Genes: k141_41_1

9. Acyl-[acyl-carrier-protein] synthetase  (n-C12:0), EC 6.2.1.
   Acyl carrier protein + ATP + Dodecanoate (n-C12:0) -> AMP + Dodecanoyl-ACP (n-C12:0ACP) + Diphosphate  (cytosol)
   Genes: k141_45_1

10. Fatty-acyl-ACP hydrolase, EC 3.1.2.21
   Dodecanoyl-ACP (n-C12:0ACP) + H2O -> Acyl carrier protein + Dodecanoate (n-C12:0) + H+  (cytosol)
   Genes: k141_54_3

11. Acyl-[acyl-carrier-protein] synthetase  (n-C14:1), EC 6.2.1.20
   Acyl carrier protein + ATP + Tetradecenoate (n-C14:1) -> AMP + Diphosphate + Cis-tetradec-7-enoyl-[acyl-carrier protein] (n-C14:1)  (cytosol)
   Genes: k141_45_1

12. Fatty-acyl-ACP hydrolase, EC 3.1.2.14
   H2O + Cis-tetradec-7-enoyl-[acyl-carrier protein] (n-C14:1) -> Acyl carrier protein + H+ + Tetradecenoate (n-C14:1)  (cytosol)
   Genes: k141_54_3

13. Acyl-[acyl-carrier-protein] synthetase  (n-C16:1)
   Acyl carrier protein + ATP + Hexadecenoate (n-C16:1) -> AMP + Cis-hexadec-9-enoyl-[acyl-carrier protein] (n-C16:1) + Diphosphate  (cytosol)
   Genes: k141_45_1

14. Fatty-acyl-ACP hydrolase, EC 3.1.2.14
   H2O + Cis-hexadec-9-enoyl-[acyl-carrier protein] (n-C16:1) -> Acyl carrier protein + H+ + Hexadecenoate (n-C16:1)  (cytosol)
   Genes: k141_54_3

15. Acyl-[acyl-carrier-protein] synthetase  (n-C8:0), EC 6.2.1.
   Acyl carrier protein + ATP + Octanoate (n-C8:0) -> AMP + Octanoyl-ACP (n-C8:0ACP) + Diphosphate  (cytosol)
   Genes: k141_45_1

16. Fatty-acyl-ACP hydrolase, EC 3.1.2.21
   H2O + Octanoyl-ACP (n-C8:0ACP) -> Acyl carrier protein + H+ + Octanoate (n-C8:0)  (cytosol)

17. Fatty-acid-CoA ligase (tetradecanoate transport via vectoral Co-A coupling)
   ATP [cytosol] + Coenzyme A [cytosol] + H+ [periplasm] + Tetradecanoate (n-C14:0) [periplasm] -> AMP [cytosol] + H+ [cytosol] + Diphosphate [cytosol] + Tetradecanoyl-CoA (n-C14:0CoA) [cytosol]
   Genes: k141_43_42 or k141_53_8

18. Fatty-acid-CoA thioesterase (tetradecanoate), EC 3.1.2.2
   H2O + Tetradecanoyl-CoA (n-C14:0CoA) -> Coenzyme A + H+ + Tetradecanoate (n-C14:0)  (cytosol)
   Genes: k141_41_1

19. Fatty-acid-CoA ligase (tetradecenoate transport via vectoral Co-A coupling)
   ATP [cytosol] + Coenzyme A [cytosol] + H+ [periplasm] + Tetradecenoate (n-C14:1) [periplasm] -> AMP [cytosol] + H+ [cytosol] + Diphosphate [cytosol] + Tetradecenoyl-CoA (n-C14:1CoA) [cytosol]
   Genes: k141_43_42 or k141_53_8

20. Fatty-acid-CoA thioesterase (tetradecenoate)
   H2O + Tetradecenoyl-CoA (n-C14:1CoA) -> Coenzyme A + H+ + Tetradecenoate (n-C14:1)  (cytosol)
   Genes: k141_41_1

21. Fatty-acid-CoA ligase (hexadecanoate transport via vectoral Co-A coupling)
   ATP [cytosol] + Coenzyme A [cytosol] + H+ [periplasm] + Hexadecanoate (n-C16:0) [periplasm] -> AMP [cytosol] + H+ [cytosol] + Palmitoyl-CoA (n-C16:0CoA) [cytosol] + Diphosphate [cytosol]
   Genes: k141_43_42 or k141_53_8

22. Fatty-acid-CoA thioesterase (hexadecanoate), EC 3.1.2.2, 3.1.2.22
   H2O + Palmitoyl-CoA (n-C16:0CoA) -> Coenzyme A + H+ + Hexadecanoate (n-C16:0)  (cytosol)
   Genes: k141_41_1

23. Fatty-acid-CoA ligase (hexadecenoate transport via vectoral Co-A coupling)
   ATP [cytosol] + Coenzyme A [cytosol] + H+ [periplasm] + Hexadecenoate (n-C16:1) [periplasm] -> AMP [cytosol] + H+ [cytosol] + Hexadecenoyl-CoA (n-C16:1CoA) [cytosol] + Diphosphate [cytosol]
   Genes: k141_43_42 or k141_53_8

24. Fatty-acid-CoA thioesterase (hexadecenoate)
   H2O + Hexadecenoyl-CoA (n-C16:1CoA) -> Coenzyme A + H+ + Hexadecenoate (n-C16:1)  (cytosol)
   Genes: k141_41_1

25. Fatty-acid-CoA ligase (octadecanoate transport via vectoral Co-A coupling)
   ATP [cytosol] + Coenzyme A [cytosol] + H+ [periplasm] + Octadecanoate (n-C18:0) [periplasm] -> AMP [cytosol] + H+ [cytosol] + Diphosphate [cytosol] + Stearoyl-CoA (n-C18:0CoA) [cytosol]
   Genes: k141_43_42 or k141_53_8

26. Fatty-acid-CoA thioesterase (octadecanoate), EC 3.1.2.2
   H2O + Stearoyl-CoA (n-C18:0CoA) -> Coenzyme A + H+ + Octadecanoate (n-C18:0)  (cytosol)
   Genes: k141_41_1

27. Fatty-acid-CoA ligase (octadecenoate transport via vectoral Co-A coupling)
   ATP [cytosol] + Coenzyme A [cytosol] + H+ [periplasm] + Octadecenoate (n-C18:1) [periplasm] -> AMP [cytosol] + H+ [cytosol] + Octadecenoyl-CoA (n-C18:1CoA) [cytosol] + Diphosphate [cytosol]
   Genes: k141_43_42 or k141_53_8

28. Fatty-acid-CoA thioesterase (octadecenoate)
   H2O + Octadecenoyl-CoA (n-C18:1CoA) -> Coenzyme A + H+ + Octadecenoate (n-C18:1)  (cytosol)
   Genes: k141_41_1

29. Fatty-acid-CoA ligase (hexanoate transport via vectoral Co-A coupling)
   ATP [cytosol] + Coenzyme A [cytosol] + H+ [periplasm] + Hexanoate (n-C6:0) [periplasm] -> AMP [cytosol] + H+ [cytosol] + Hexanoyl-CoA (n-C6:0CoA) [cytosol] + Diphosphate [cytosol]
   Genes: k141_43_42 or k141_53_8

30. Fatty-acid-CoA thioesterase (hexanoate)
   H2O + Hexanoyl-CoA (n-C6:0CoA) -> Coenzyme A + H+ + Hexanoate (n-C6:0)  (cytosol)
   Genes: k141_41_1

31. Fatty-acid-CoA ligase (octanoate transport via vectoral Co-A coupling)
   ATP [cytosol] + Coenzyme A [cytosol] + H+ [periplasm] + Octanoate (n-C8:0) [periplasm] -> AMP [cytosol] + H+ [cytosol] + Octanoyl-CoA (n-C8:0CoA) [cytosol] + Diphosphate [cytosol]
   Genes: k141_43_42 or k141_53_8

32. Fatty-acid-CoA thioesterase (octanoate)
   H2O + Octanoyl-CoA (n-C8:0CoA) -> Coenzyme A + H+ + Octanoate (n-C8:0)  (cytosol)
   Genes: k141_41_1

33. Glucosamine-1-phosphate N-acetyltransferase, EC 2.3.1.157, 2.3.1.4
   Acetyl-CoA + D-Glucosamine 1-phosphate -> N-Acetyl-D-glucosamine 1-phosphate + Coenzyme A + H+  (cytosol)
   Genes: k141_60_67

34. UDP-N-acetylglucosamine diphosphorylase, EC 2.7.7.23
   N-Acetyl-D-glucosamine 1-phosphate + H+ + UTP -> Diphosphate + UDP-N-acetyl-D-glucosamine  (cytosol)
   Genes: k141_60_67

35. UDP-N-acetylglucosamine 1-carboxyvinyltransferase, EC 2.5.1.7
   Phosphoenolpyruvate + UDP-N-acetyl-D-glucosamine -> Phosphate + UDP-N-acetyl-3-O-(1-carboxyvinyl)-D-glucosamine  (cytosol)
   Genes: k141_6_32

36. UDP-N-acetylenolpyruvoylglucosamine reductase, EC 1.3.1.98
   H+ + Nicotinamide adenine dinucleotide phosphate - reduced + UDP-N-acetyl-3-O-(1-carboxyvinyl)-D-glucosamine -> Nicotinamide adenine dinucleotide phosphate + UDP-N-acetylmuramate  (cytosol)
   Genes: k141_44_120

37. UDP-N-acetylmuramoyl-L-alanine synthetase, EC 6.3.2.8
   L-Alanine + ATP + UDP-N-acetylmuramate -> ADP + H+ + Phosphate + UDP-N-acetylmuramoyl-L-alanine  (cytosol)
   Genes: k141_0_38 or k141_36_5

38. UDP-N-acetylmuramoyl-L-alanyl-D-glutamate synthetase, EC 6.3.2.9
   ATP + D-Glutamate + UDP-N-acetylmuramoyl-L-alanine -> ADP + H+ + Phosphate + UDP-N-acetylmuramoyl-L-alanyl-D-glutamate  (cytosol)
   Genes: k141_36_8

39. UDP-N-acetylmuramoyl-L-alanyl-D-glutamyl-meso-2,6-diaminopimelate synthetase, EC 6.3.2.13
   Meso-2,6-Diaminoheptanedioate + ATP + UDP-N-acetylmuramoyl-L-alanyl-D-glutamate -> ADP + H+ + Phosphate + UDP-N-acetylmuramoyl-L-alanyl-D-gamma-glutamyl-meso-2,6-diaminopimelate  (cytosol)
   Genes: k141_14_72 or k141_36_10 or k141_36_8

40. UTP-glucose-1-phosphate uridylyltransferase (irreversible), EC 2.7.7.64, 2.7.7.9
   D-Glucose 1-phosphate + H+ + UTP -> Diphosphate + UDPglucose  (cytosol)
   Genes: k141_26_4

41. Glutamine-fructose-6-phosphate transaminase, EC 2.6.1.16
   D-Fructose 6-phosphate + L-Glutamine -> D-Glucosamine 6-phosphate + L-Glutamate  (cytosol)
   Genes: k141_45_90

42. Phosphoglucosamine mutase, EC 5.4.2.10
   D-Glucosamine 1-phosphate <-> D-Glucosamine 6-phosphate  (cytosol)
   Genes: k141_45_78

43. Glutamate racemase, EC 5.1.1.3
   D-Glutamate <-> L-Glutamate  (cytosol)
   Genes: k141_21_45

44. Mannose-1-phosphate guanylyltransferase (GDP), EC 2.7.7.22
   GDP + H+ + D-Mannose 1-phosphate -> GDP-D-mannose + Phosphate  (cytosol)
   Genes: k141_53_16

45. GDP-mannose mannosyl hydrolase
   GDP-D-mannose + H2O -> GDP + H+ + D-Mannose  (cytosol)

46. Myo-inositol 1-phosphatase, EC 3.1.3.25
   H2O + 1D-myo-Inositol 1-phosphate -> Myo-Inositol + Phosphate  (cytosol)
   Genes: k141_46_12

47. Undecaprenyl-diphosphatase
   H2O + Undecaprenyl diphosphate -> H+ + Phosphate + Undecaprenyl phosphate  (cytosol)
   Genes: k141_27_17

48. Undecaprenyl-diphosphatase (periplasm)
   H2O + Undecaprenyl diphosphate -> H+ + Phosphate + Undecaprenyl phosphate  (extracellular space)
   Genes: k141_27_17

Subsystem: Cell Envelope Biosynthesis